# Biosynthesis of amino acids - Halomonas sp. DN3
KEGG pathway hadn01230
Organism: Halomonas sp. DN3 (Prokaryotes > Bacteria > other Gammaproteobacteria > Halomonas)
The steps and any description are KEGG's general ones. This genome's genes are matched to them by orthology.
Only part of this genome's gene assignments is listed here.
Class: Pathway map

[Valine/isoleucine biosynthesis, pyruvate => valine / 2-oxobutanoate => isoleucine (module M00019, complete in this genome)]
Step 1: Pyruvate => (S)-2-Acetolactate. (S)-2-Acetolactate + CO2 <=> 2 Pyruvate (R00226, EC 2.2.1.6). Catalysed by acetolactate synthase I/II/III large subunit: NKF27_18080; acetolactate synthase I/III small subunit: ilvN (NKF27_17775).
Step 2: (S)-2-Acetolactate <=> 3-Hydroxy-3-methyl-2-oxobutanoic acid (R05071, EC 1.1.1.86). Catalysed by ketol-acid reductoisomerase: ilvC (NKF27_17765).
Step 3: 3-Hydroxy-3-methyl-2-oxobutanoic acid => (R)-2,3-Dihydroxy-3-methylbutanoate. (R)-2,3-Dihydroxy-3-methylbutanoate + NADP+ <=> 3-Hydroxy-3-methyl-2-oxobutanoic acid + NADPH + H+ (R04440, EC 1.1.1.86). Catalysed by ketol-acid reductoisomerase: ilvC.
- Alternative to steps 2-3: (S)-2-Acetolactate => (R)-2,3-Dihydroxy-3-methylbutanoate. (R)-2,3-Dihydroxy-3-methylbutanoate + NADP+ <=> (S)-2-Acetolactate + NADPH + H+ (R04439, EC 1.1.1.86). Catalysed by ketol-acid reductoisomerase: ilvC.
Step 4: (R)-2,3-Dihydroxy-3-methylbutanoate => 3-Methyl-2-oxobutanoic acid. (R)-2,3-Dihydroxy-3-methylbutanoate <=> 3-Methyl-2-oxobutanoic acid + H2O (R04441, EC 4.2.1.9). Catalysed by dihydroxy-acid dehydratase: ilvD (NKF27_04480).
Step 5: 3-Methyl-2-oxobutanoic acid <=> L-Valine. L-Valine + 2-Oxoglutarate <=> 3-Methyl-2-oxobutanoic acid + L-Glutamate (R01214, EC 2.6.1.42). Catalysed by branched-chain amino acid aminotransferase: NKF27_02650.
Step 6: New starting compound: 2-Oxobutanoate => (S)-2-Aceto-2-hydroxybutanoate. Pyruvate + 2-Oxobutanoate <=> (S)-2-Aceto-2-hydroxybutanoate + CO2 (R08648, EC 2.2.1.6). Catalysed by acetolactate synthase I/II/III large subunit: NKF27_18080; acetolactate synthase I/III small subunit: ilvN.
Step 7: (S)-2-Aceto-2-hydroxybutanoate <=> (R)-3-Hydroxy-3-methyl-2-oxopentanoate (R05069, EC 1.1.1.86). Catalysed by ketol-acid reductoisomerase: ilvC.
Step 8: (R)-3-Hydroxy-3-methyl-2-oxopentanoate => (R)-2,3-Dihydroxy-3-methylpentanoate. (R)-2,3-Dihydroxy-3-methylpentanoate + NADP+ <=> (R)-3-Hydroxy-3-methyl-2-oxopentanoate + NADPH + H+ (R05068, EC 1.1.1.86). Catalysed by ketol-acid reductoisomerase: ilvC.
Step 9: (R)-2,3-Dihydroxy-3-methylpentanoate => (S)-3-Methyl-2-oxopentanoic acid. (R)-2,3-Dihydroxy-3-methylpentanoate <=> (S)-3-Methyl-2-oxopentanoic acid + H2O (R05070, EC 4.2.1.9). Catalysed by dihydroxy-acid dehydratase: ilvD.
Step 10: (S)-3-Methyl-2-oxopentanoic acid <=> L-Isoleucine. L-Isoleucine + 2-Oxoglutarate <=> (S)-3-Methyl-2-oxopentanoic acid + L-Glutamate (R02199, EC 2.6.1.42). Catalysed by branched-chain amino acid aminotransferase: NKF27_02650.

[Lysine biosynthesis, succinyl-DAP pathway, aspartate => lysine (module M00016, complete in this genome)]
Step 1: L-Aspartate => 4-Phospho-L-aspartate. Reaction R00480.
Step 2: 4-Phospho-L-aspartate => L-Aspartate 4-semialdehyde. L-Aspartate 4-semialdehyde + Orthophosphate + NADP+ <=> 4-Phospho-L-aspartate + NADPH + H+ (R02291, EC 1.2.1.11). Catalysed by aspartate-semialdehyde dehydrogenase: asd (NKF27_12155).
Step 3: L-Aspartate 4-semialdehyde => (2S,4S)-4-Hydroxy-2,3,4,5-tetrahydrodipicolinate. L-Aspartate 4-semialdehyde + Pyruvate <=> (2S,4S)-4-Hydroxy-2,3,4,5-tetrahydrodipicolinate + H2O (R10147, EC 4.3.3.7). Catalysed by 4-hydroxy-tetrahydrodipicolinate synthase: dapA (NKF27_16350).
Step 4: (2S,4S)-4-Hydroxy-2,3,4,5-tetrahydrodipicolinate => 2,3,4,5-Tetrahydrodipicolinate. 2,3,4,5-Tetrahydrodipicolinate + NAD+ + H2O <=> (2S,4S)-4-Hydroxy-2,3,4,5-tetrahydrodipicolinate + NADH + H+ (R04198, EC 1.17.1.8). Catalysed by 4-hydroxy-tetrahydrodipicolinate reductase: dapB (NKF27_01125). Alternatively: 2,3,4,5-Tetrahydrodipicolinate + NADP+ + H2O <=> (2S,4S)-4-Hydroxy-2,3,4,5-tetrahydrodipicolinate + NADPH + H+ (R04199, EC 1.17.1.8). Catalysed by 4-hydroxy-tetrahydrodipicolinate reductase: dapB.
Step 5: 2,3,4,5-Tetrahydrodipicolinate => N-Succinyl-2-L-amino-6-oxoheptanedioate. Succinyl-CoA + 2,3,4,5-Tetrahydrodipicolinate + H2O <=> CoA + N-Succinyl-2-L-amino-6-oxoheptanedioate (R04365, EC 2.3.1.117). Catalysed by 2,3,4,5-tetrahydropyridine-2,6-dicarboxylate N-succinyltransferase: dapD (NKF27_17245).
Step 6: N-Succinyl-2-L-amino-6-oxoheptanedioate => N-Succinyl-LL-2,6-diaminoheptanedioate. N-Succinyl-LL-2,6-diaminoheptanedioate + 2-Oxoglutarate <=> N-Succinyl-2-L-amino-6-oxoheptanedioate + L-Glutamate (R04475, EC 2.6.1.17). Catalysed by N-succinyldiaminopimelate aminotransferase: dapC (NKF27_17235).
Step 7: N-Succinyl-LL-2,6-diaminoheptanedioate => LL-2,6-Diaminoheptanedioate. N-Succinyl-LL-2,6-diaminoheptanedioate + H2O <=> Succinate + LL-2,6-Diaminoheptanedioate (R02734, EC 3.5.1.18). Catalysed by succinyl-diaminopimelate desuccinylase: dapE (NKF27_17250).
Step 8: LL-2,6-Diaminoheptanedioate <=> meso-2,6-Diaminoheptanedioate (R02735, EC 5.1.1.7). Catalysed by diaminopimelate epimerase: dapF (NKF27_00735).
Step 9: meso-2,6-Diaminoheptanedioate => L-Lysine. Reaction R00451.

[Shikimate pathway, phosphoenolpyruvate + erythrose-4P => chorismate (module M00022, complete in this genome)]
Step 1: Phosphoenolpyruvate + D-Erythrose 4-phosphate => 2-Dehydro-3-deoxy-D-arabino-heptonate 7-phosphate. Reaction R01826.
Step 2: 2-Dehydro-3-deoxy-D-arabino-heptonate 7-phosphate => 3-Dehydroquinate. 2-Dehydro-3-deoxy-D-arabino-heptonate 7-phosphate <=> 3-Dehydroquinate + Orthophosphate (R03083, EC 4.2.3.4). Catalysed by 3-dehydroquinate synthase: aroB (NKF27_16910).
Step 3: 3-Dehydroquinate => 3-Dehydroshikimate. 3-Dehydroquinate <=> 3-Dehydroshikimate + H2O (R03084, EC 4.2.1.10). Catalysed by 3-dehydroquinate dehydratase II: aroQ (NKF27_02035).
Step 4: 3-Dehydroshikimate => Shikimate. Shikimate + NADP+ <=> 3-Dehydroshikimate + NADPH + H+ (R02413, EC 1.1.1.25). Catalysed by shikimate dehydrogenase: aroE (NKF27_02795).
Step 5: Shikimate => Shikimate 3-phosphate. ATP + Shikimate <=> ADP + Shikimate 3-phosphate (R02412, EC 2.7.1.71). Catalysed by shikimate kinase: aroK (NKF27_16915).
Step 6: Shikimate 3-phosphate => 5-O-(1-Carboxyvinyl)-3-phosphoshikimate. Reaction R03460.
Step 7: 5-O-(1-Carboxyvinyl)-3-phosphoshikimate => Chorismate. 5-O-(1-Carboxyvinyl)-3-phosphoshikimate <=> Chorismate + Orthophosphate (R01714, EC 4.2.3.5). Catalysed by chorismate synthase: aroC (NKF27_05115).

[Pentose phosphate pathway, non-oxidative phase, fructose-6P => ribose-5P (module M00007, complete in this genome)]
Step 1: D-Fructose 6-phosphate + D-Glyceraldehyde 3-phosphate <=> D-Erythrose 4-phosphate + D-Xylulose 5-phosphate (R01067, EC 2.2.1.1). Catalysed by transketolase: tkt (NKF27_01345).
Step 2: D-Erythrose 4-phosphate + D-Fructose 6-phosphate <=> Sedoheptulose 7-phosphate + D-Glyceraldehyde 3-phosphate. Sedoheptulose 7-phosphate + D-Glyceraldehyde 3-phosphate <=> D-Erythrose 4-phosphate + D-Fructose 6-phosphate (R08575, EC 2.2.1.2). Catalysed by transaldolase: tal (NKF27_07470).
Step 3: Sedoheptulose 7-phosphate + D-Glyceraldehyde 3-phosphate <=> D-Ribose 5-phosphate + D-Xylulose 5-phosphate (R01641, EC 2.2.1.1). Catalysed by transketolase: tkt.
Step 4: D-Xylulose 5-phosphate <=> D-Ribulose 5-phosphate. D-Ribulose 5-phosphate <=> D-Xylulose 5-phosphate (R01529, EC 5.1.3.1). Catalysed by ribulose-phosphate 3-epimerase: rpe (NKF27_05195).
Step 5: D-Ribulose 5-phosphate <=> D-Ribose 5-phosphate. D-Ribose 5-phosphate <=> D-Ribulose 5-phosphate (R01056, EC 5.3.1.6). Catalysed by ribose 5-phosphate isomerase A: rpiA (NKF27_00140).

[Tryptophan biosynthesis, chorismate => tryptophan (module M00023, complete in this genome)]
Step 1: Chorismate => Anthranilate. Chorismate + Ammonia <=> Anthranilate + Pyruvate + H2O (R00985, EC 4.1.3.27). Catalysed by anthranilate synthase component I: trpE (NKF27_05220). Alternatively: Chorismate + L-Glutamine <=> Anthranilate + Pyruvate + L-Glutamate (R00986, EC 4.1.3.27). Catalysed by anthranilate synthase component I: trpE.
Step 2: Anthranilate => N-(5-Phospho-D-ribosyl)anthranilate. Reaction R01073.
Step 3: N-(5-Phospho-D-ribosyl)anthranilate => 1-(2-Carboxyphenylamino)-1-deoxy-D-ribulose 5-phosphate. Reaction R03509.
Step 4: 1-(2-Carboxyphenylamino)-1-deoxy-D-ribulose 5-phosphate => Indoleglycerol phosphate. 1-(2-Carboxyphenylamino)-1-deoxy-D-ribulose 5-phosphate <=> Indoleglycerol phosphate + CO2 + H2O (R03508, EC 4.1.1.48). Catalysed by indole-3-glycerol phosphate synthase: trpC (NKF27_05235).
Step 5: Indoleglycerol phosphate => L-Tryptophan. L-Serine + Indoleglycerol phosphate <=> L-Tryptophan + D-Glyceraldehyde 3-phosphate + H2O (R02722, EC 4.2.1.20). Catalysed by tryptophan synthase alpha chain: trpA (NKF27_12095), trpA (NKF27_14580).

[Glycolysis, core module involving three-carbon compounds (module M00002, complete in this genome)]
Step 1: Glycerone phosphate <=> D-Glyceraldehyde 3-phosphate. D-Glyceraldehyde 3-phosphate <=> Glycerone phosphate (R01015, EC 5.3.1.1). Catalysed by triosephosphate isomerase (TIM): tpiA (NKF27_01170).
Step 2: D-Glyceraldehyde 3-phosphate <=> 3-Phospho-D-glyceroyl phosphate. Reaction R01061 or R01063.
Step 3: 3-Phospho-D-glyceroyl phosphate <=> 3-Phospho-D-glycerate. Reaction R01512.
Step 4: 3-Phospho-D-glycerate <=> 2-Phospho-D-glycerate. 2-Phospho-D-glycerate <=> 3-Phospho-D-glycerate (R01518, EC 5.4.2.12). Catalysed by 2,3-bisphosphoglycerate-independent phosphoglycerate mutase: gpmI (NKF27_00190).
Step 5: 2-Phospho-D-glycerate <=> Phosphoenolpyruvate. 2-Phospho-D-glycerate <=> Phosphoenolpyruvate + H2O (R00658, EC 4.2.1.11). Catalysed by enolase 1/2/3: eno (NKF27_16885).
Step 6: Phosphoenolpyruvate => Pyruvate. ATP + Pyruvate <=> ADP + Phosphoenolpyruvate (R00200, EC 2.7.1.40). Catalysed by pyruvate kinase: pyk (NKF27_15795).

[Ornithine biosynthesis, glutamate => ornithine (module M00028, complete in this genome)]
Step 1: L-Glutamate => N-Acetyl-L-glutamate. Acetyl-CoA + L-Glutamate <=> CoA + N-Acetyl-L-glutamate (R00259, EC 2.3.1.1). Catalysed by amino-acid N-acetyltransferase: argA (NKF27_16675).
Step 2: N-Acetyl-L-glutamate => N-Acetyl-L-glutamate 5-phosphate. ATP + N-Acetyl-L-glutamate <=> ADP + N-Acetyl-L-glutamate 5-phosphate (R02649, EC 2.7.2.8). Catalysed by acetylglutamate kinase: argB (NKF27_17370).
Step 3: N-Acetyl-L-glutamate 5-phosphate => N-Acetyl-L-glutamate 5-semialdehyde. N-Acetyl-L-glutamate 5-semialdehyde + Orthophosphate + NADP+ <=> N-Acetyl-L-glutamate 5-phosphate + NADPH + H+ (R03443, EC 1.2.1.38). Catalysed by N-acetyl-gamma-glutamyl-phosphate reductase: argC (NKF27_21060).
Step 4: N-Acetyl-L-glutamate 5-semialdehyde => N-Acetylornithine. Reaction R02283.
Step 5: N-Acetylornithine => L-Ornithine. Reaction R00669 or R02282.

[Citrate cycle, first carbon oxidation, oxaloacetate => 2-oxoglutarate (module M00010, complete in this genome)]
Step 1: Oxaloacetate + Acetyl-CoA => Citrate. Citrate + CoA <=> Acetyl-CoA + H2O + Oxaloacetate (R00351, EC 2.3.3.1, 2.3.3.5). Catalysed by citrate synthase: gltA (NKF27_14295); 2-methylcitrate synthase: prpC (NKF27_14495).
Step 2: Citrate => Isocitrate. Citrate <=> cis-Aconitate + H2O (R01325, EC 4.2.1.3). Catalysed by aconitate hydratase 2 / 2-methylisocitrate dehydratase: acnB (NKF27_09175); aconitate hydratase A / 2-methylisocitrate dehydratase: acnA (NKF27_17285). Then: Isocitrate <=> cis-Aconitate + H2O (R01900, EC 4.2.1.3). Catalysed by aconitate hydratase 2 / 2-methylisocitrate dehydratase: acnB; aconitate hydratase A / 2-methylisocitrate dehydratase: acnA. Alternatively: Citrate <=> Isocitrate (R01324, EC 4.2.1.3). Catalysed by aconitate hydratase 2 / 2-methylisocitrate dehydratase: acnB; aconitate hydratase A / 2-methylisocitrate dehydratase: acnA.
Step 3: Isocitrate => 2-Oxoglutarate. Isocitrate + NADP+ <=> Oxalosuccinate + NADPH + H+ (R01899, EC 1.1.1.42). Catalysed by isocitrate dehydrogenase: icd (NKF27_14045). Then: Oxalosuccinate <=> 2-Oxoglutarate + CO2 (R00268, EC 1.1.1.42). Catalysed by isocitrate dehydrogenase: icd. Alternatively: Isocitrate + NADP+ <=> 2-Oxoglutarate + CO2 + NADPH + H+ (R00267, EC 1.1.1.42). Catalysed by isocitrate dehydrogenase: icd.

[Cysteine biosynthesis, serine => cysteine (module M00021, complete in this genome)]
Step 1: L-Serine => O-Acetyl-L-serine. L-Serine + Acetyl-CoA <=> O-Acetyl-L-serine + CoA (R00586, EC 2.3.1.30). Catalysed by serine O-acetyltransferase: cysE (NKF27_02875).
Step 2: O-Acetyl-L-serine + Hydrogen sulfide => L-Cysteine. O-Acetyl-L-serine + Hydrogen sulfide <=> L-Cysteine + Acetate (R00897, EC 2.5.1.47). Catalysed by cysteine synthase: cysK (NKF27_07035).

[Proline biosynthesis, glutamate => proline (module M00015, complete in this genome)]
Step 1: L-Glutamate => L-Glutamyl 5-phosphate. ATP + L-Glutamate <=> ADP + L-Glutamyl 5-phosphate (R00239, EC 2.7.2.11). Catalysed by glutamate 5-kinase: proB (NKF27_17905).
Step 2: L-Glutamyl 5-phosphate => L-Glutamate 5-semialdehyde. Reaction R03313.
Step 3: L-Glutamate 5-semialdehyde => (S)-1-Pyrroline-5-carboxylate. L-Glutamate 5-semialdehyde <=> (S)-1-Pyrroline-5-carboxylate + H2O (R03314). Non-enzymatic.
Step 4: (S)-1-Pyrroline-5-carboxylate => L-Proline. L-Proline + NADP+ <=> (S)-1-Pyrroline-5-carboxylate + NADPH + H+ (R01251, EC 1.5.1.2). Catalysed by pyrroline-5-carboxylate reductase: proC (NKF27_18825).

[Methionine biosynthesis, aspartate => homoserine => methionine (module M00017, partly present)]
Step 1: L-Aspartate => 4-Phospho-L-aspartate. Reaction R00480.
Step 2: 4-Phospho-L-aspartate => L-Aspartate 4-semialdehyde. Reaction R02291 (asd), as in step 2 of module M00016.
Step 3: L-Aspartate 4-semialdehyde => L-Homoserine. Reaction R01773 or R01775.
Step 4: L-Homoserine => O-Succinyl-L-homoserine. Succinyl-CoA + L-Homoserine <=> CoA + O-Succinyl-L-homoserine (R01777, EC 2.3.1.46). Catalysed by homoserine O-acetyltransferase/O-succinyltransferase: NKF27_18835.
Step 5: O-Succinyl-L-homoserine => L-Cystathionine. Reaction R03260.
Step 6: From the product of step 3: L-Homoserine => O-Phospho-L-homoserine. ATP + L-Homoserine <=> ADP + O-Phospho-L-homoserine (R01771, EC 2.7.1.39). Catalysed by homoserine kinase type II: NKF27_01790.
Step 7: O-Phospho-L-homoserine => L-Cystathionine. Reaction R13363.
Step 8: L-Cystathionine => L-Homocysteine. L-Cystathionine + H2O <=> L-Homocysteine + Ammonia + Pyruvate (R01286, EC 4.4.1.13). Catalysed by cysteine-S-conjugate beta-lyase: NKF27_02295.
Step 9: L-Homocysteine => L-Methionine. 5-Methyltetrahydrofolate + L-Homocysteine <=> Tetrahydrofolate + L-Methionine (R00946, EC 2.1.1.13). Catalysed by 5-methyltetrahydrofolate--homocysteine methyltransferase: metH (NKF27_10215). Alternatively: 5-Methyltetrahydropteroyltri-L-glutamate + L-Homocysteine <=> Tetrahydropteroyltri-L-glutamate + L-Methionine (R04405, EC 2.1.1.14). Catalysed by 5-methyltetrahydropteroyltriglutamate--homocysteine methyltransferase: metE (NKF27_17410).

[Isoleucine biosynthesis, pyruvate => 2-oxobutanoate (module M00535, partly present)]
Step 1: Pyruvate => (R)-2-Methylmalate. Reaction R07399.
Step 2: (R)-2-Methylmalate => 2-Methylmaleate. (R)-2-Methylmalate <=> 2-Methylmaleate + H2O (R03896, EC 4.2.1.35). Catalysed by 3-isopropylmalate/(R)-2-methylmalate dehydratase large subunit: leuC (NKF27_12170); 3-isopropylmalate/(R)-2-methylmalate dehydratase small subunit: leuD (NKF27_12165).
Step 3: 2-Methylmaleate => D-erythro-3-Methylmalate. 2-Methylmaleate + H2O <=> D-erythro-3-Methylmalate (R03898, EC 4.2.1.35). Catalysed by 3-isopropylmalate/(R)-2-methylmalate dehydratase large subunit: leuC; 3-isopropylmalate/(R)-2-methylmalate dehydratase small subunit: leuD.
Step 4: D-erythro-3-Methylmalate => 2-Oxobutanoate. 2-Oxobutanoate + CO2 + NADH + H+ <=> D-erythro-3-Methylmalate + NAD+ (R00994, EC 1.1.1.85). Catalysed by 3-isopropylmalate dehydrogenase: NKF27_11825, leuB (NKF27_12160).

[Serine biosynthesis, glycerate-3P => serine (module M00020, partly present)]
Step 1: 3-Phospho-D-glycerate <=> 3-Phosphonooxypyruvate. Reaction R01513.
Step 2: 3-Phosphonooxypyruvate <=> O-Phospho-L-serine. O-Phospho-L-serine + 2-Oxoglutarate <=> 3-Phosphonooxypyruvate + L-Glutamate (R04173, EC 2.6.1.52). Catalysed by phosphoserine aminotransferase: serC (NKF27_09015).
Step 3: O-Phospho-L-serine => L-Serine. O-Phospho-L-serine + H2O <=> L-Serine + Orthophosphate (R00582, EC 3.1.3.3). Catalysed by phosphoserine phosphatase: serB (NKF27_04845).

[Formaldehyde assimilation, ribulose monophosphate pathway (module M00345, partly present)]
Step 1: D-Ribulose 5-phosphate + Formaldehyde <=> D-arabino-Hex-3-ulose 6-phosphate. Reaction R05338.
Step 2: D-arabino-Hex-3-ulose 6-phosphate <=> D-Fructose 6-phosphate. Reaction R05339.
Step 3: D-Fructose 6-phosphate <=> D-Fructose 1,6-bisphosphate. ATP + D-Fructose 6-phosphate <=> ADP + D-Fructose 1,6-bisphosphate (R00756, EC 2.7.1.11). Catalysed by ATP-dependent phosphofructokinase / diphosphate-dependent phosphofructokinase: NKF27_12395.
Step 4: D-Fructose 1,6-bisphosphate <=> D-Glyceraldehyde 3-phosphate. D-Fructose 1,6-bisphosphate <=> Glycerone phosphate + D-Glyceraldehyde 3-phosphate (R01068, EC 4.1.2.13). Catalysed by fructose-bisphosphate aldolase, class II: fba (NKF27_01315).

[Arginine biosynthesis, ornithine => arginine (module M00844, partly present)]
Step 1: Carbamoyl phosphate + L-Ornithine => L-Citrulline. Carbamoyl phosphate + L-Ornithine <=> Orthophosphate + L-Citrulline (R01398, EC 2.1.3.3). Catalysed by ornithine carbamoyltransferase: NKF27_04860.
Step 2: L-Citrulline + L-Aspartate => N-(L-Arginino)succinate. Reaction R01954.
Step 3: N-(L-Arginino)succinate => L-Arginine + Fumarate. N-(L-Arginino)succinate <=> Fumarate + L-Arginine (R01086, EC 4.3.2.1). Catalysed by argininosuccinate lyase: argH (NKF27_00750).

[Further reactions]
- L-Methionine => S-Adenosyl-L-methionine. Orthophosphate + Diphosphate + S-Adenosyl-L-methionine <=> ATP + L-Methionine + H2O (R00177, EC 2.5.1.6). Catalysed by S-adenosylmethionine synthetase: metK (NKF27_01350).
- S-Adenosyl-L-homocysteine => S-Ribosyl-L-homocysteine. S-Adenosyl-L-homocysteine + H2O <=> S-Ribosyl-L-homocysteine + Adenine (R00194, EC 3.2.2.9). Catalysed by adenosylhomocysteine nucleosidase: mtnN (NKF27_10685).
- O-Phospho-L-homoserine => L-Threonine. O-Phospho-L-homoserine + H2O <=> L-Threonine + Orthophosphate (R01466, EC 4.2.3.1). Catalysed by threonine synthase: thrC (NKF27_02415).
- Chorismate <=> Prephenate (R01715, EC 5.4.99.5). Catalysed by chorismate mutase / prephenate dehydratase: pheA (NKF27_09020).
- Prephenate => Phenylpyruvate. Prephenate <=> Phenylpyruvate + H2O + CO2 (R01373, EC 4.2.1.51). Catalysed by chorismate mutase / prephenate dehydratase: pheA.
- Phenylpyruvate => L-Phenylalanine. L-Phenylalanine + 2-Oxoglutarate <=> Phenylpyruvate + L-Glutamate (R00694, EC 2.6.1.1). Catalysed by aspartate aminotransferase: NKF27_11950.
- 3-(4-Hydroxyphenyl)pyruvate => L-Tyrosine. L-Tyrosine + 2-Oxoglutarate <=> 3-(4-Hydroxyphenyl)pyruvate + L-Glutamate (R00734, EC 2.6.1.1). Catalysed by aspartate aminotransferase: NKF27_11950.
- L-Arogenate => L-Phenylalanine. L-Arogenate <=> L-Phenylalanine + H2O + CO2 (R00691, EC 4.2.1.51). Catalysed by chorismate mutase / prephenate dehydratase: pheA.
- 5-Phospho-alpha-D-ribose 1-diphosphate => 1-(5-Phospho-D-ribosyl)-ATP. 1-(5-Phospho-D-ribosyl)-ATP + Diphosphate <=> ATP + 5-Phospho-alpha-D-ribose 1-diphosphate (R01071, EC 2.4.2.17). Catalysed by ATP phosphoribosyltransferase: hisG (NKF27_07695).
- Phosphoribosyl-AMP => 5-(5-Phospho-D-ribosylaminoformimino)-1-(5-phosphoribosyl)-imidazole-4-carboxamide. Phosphoribosyl-AMP + H2O <=> 5-(5-Phospho-D-ribosylaminoformimino)-1-(5-phosphoribosyl)-imidazole-4-carboxamide (R04037, EC 3.5.4.19). Catalysed by phosphoribosyl-AMP cyclohydrolase: hisI (NKF27_10175).
- 5-(5-Phospho-D-ribosylaminoformimino)-1-(5-phosphoribosyl)-imidazole-4-carboxamide <=> N-(5'-Phospho-D-1'-ribulosylformimino)-5-amino-1-(5''-phospho-D-ribosyl)-4-imidazolecarboxamide (R04640, EC 5.3.1.16). Catalysed by phosphoribosylformimino-5-aminoimidazole carboxamide ribotide isomerase: hisA (NKF27_01570).
- N-(5'-Phospho-D-1'-ribulosylformimino)-5-amino-1-(5''-phospho-D-ribosyl)-4-imidazolecarboxamide => D-erythro-1-(Imidazol-4-yl)glycerol 3-phosphate. N-(5'-Phospho-D-1'-ribulosylformimino)-5-amino-1-(5''-phospho-D-ribosyl)-4-imidazolecarboxamide + L-Glutamine <=> D-erythro-1-(Imidazol-4-yl)glycerol 3-phosphate + 1-(5'-Phosphoribosyl)-5-amino-4-imidazolecarboxamide + L-Glutamate (R04558, EC 4.3.2.10). Catalysed by imidazole glycerol-phosphate synthase subunit HisF: hisF (NKF27_01565); imidazole glycerol-phosphate synthase subunit HisH: hisH (NKF27_01575).
- L-Aspartate 4-semialdehyde => L-2,4-Diaminobutanoate. L-Glutamate + L-Aspartate 4-semialdehyde <=> 2-Oxoglutarate + L-2,4-Diaminobutanoate (R06977, EC 2.6.1.76). Catalysed by diaminobutyrate-2-oxoglutarate transaminase: ectB (NKF27_10085).
- 3-Methyl-2-oxobutanoic acid => alpha-Isopropylmalate. alpha-Isopropylmalate + CoA <=> Acetyl-CoA + 3-Methyl-2-oxobutanoic acid + H2O (R01213, EC 2.3.3.13). Catalysed by 2-isopropylmalate synthase: leuA (NKF27_04875).
- alpha-Isopropylmalate => (2R,3S)-3-Isopropylmalate. (2R,3S)-3-Isopropylmalate <=> alpha-Isopropylmalate (R10170, EC 4.2.1.33). Catalysed by 3-isopropylmalate/(R)-2-methylmalate dehydratase large subunit: leuC; 3-isopropylmalate/(R)-2-methylmalate dehydratase small subunit: leuD.
- (2R,3S)-3-Isopropylmalate => 4-Methyl-2-oxopentanoate. (2R,3S)-3-Isopropylmalate + NAD+ <=> 4-Methyl-2-oxopentanoate + CO2 + NADH + H+ (R10052, EC 1.1.1.85). Catalysed by 3-isopropylmalate dehydrogenase: NKF27_11825, leuB.
- L-Aspartate <=> Oxaloacetate. L-Aspartate + 2-Oxoglutarate <=> Oxaloacetate + L-Glutamate (R00355, EC 2.6.1.1). Catalysed by aspartate aminotransferase: NKF27_11950.
- L-Glutamate => L-Glutamine. ATP + L-Glutamate + Ammonia <=> ADP + Orthophosphate + L-Glutamine (R00253, EC 6.3.1.2). Catalysed by glutamine synthetase: glnA (NKF27_19005).
- L-Glutamine => L-Glutamate. 2 L-Glutamate + NADP+ <=> L-Glutamine + 2-Oxoglutarate + NADPH + H+ (R00114, EC 1.4.1.13). Catalysed by glutamate synthase (NADPH) large chain: gltB (NKF27_16905).
- L-Threonine <=> Glycine. L-Threonine <=> Glycine + Acetaldehyde (R00751, EC 4.1.2.48). Catalysed by threonine aldolase: ltaE (NKF27_15900).
- Glycine <=> L-Serine. 5,10-Methylenetetrahydrofolate + Glycine + H2O <=> Tetrahydrofolate + L-Serine (R00945, EC 2.1.2.1). Catalysed by glycine hydroxymethyltransferase: NKF27_04065.
- (S)-1-Pyrroline-5-carboxylate => L-Proline. L-Proline + NAD+ <=> (S)-1-Pyrroline-5-carboxylate + NADH + H+ (R01248, EC 1.5.1.2). Catalysed by pyrroline-5-carboxylate reductase: proC.
- O-Phospho-L-serine => L-Cysteine. O-Phospho-L-serine + Hydrogen sulfide <=> L-Cysteine + Orthophosphate (R07274, EC 2.5.1.47). Catalysed by cysteine synthase: cysK.
- L-Phenylalanine => L-Tyrosine. Tetrahydrobiopterin + L-Phenylalanine + Oxygen <=> Dihydrobiopterin + L-Tyrosine + H2O (R01795, EC 1.14.16.1). Catalysed by phenylalanine-4-hydroxylase: phhA (NKF27_11940).
- O-Acetyl-L-serine => S-Sulfo-L-cysteine. O-Acetyl-L-serine + Thiosulfate <=> S-Sulfo-L-cysteine + Acetate (R03132, EC 2.5.1.144). Catalysed by S-sulfo-L-cysteine synthase (O-acetyl-L-serine-dependent): cysM (NKF27_08220).
- L-Histidinol => L-Histidine. L-Histidinol + 2 NAD+ + H2O <=> L-Histidine + 2 NADH + 2 H+ (R01158, EC 1.1.1.23). Catalysed by histidinol dehydrogenase: hisD (NKF27_07700).
- L-Leucine <=> 4-Methyl-2-oxopentanoate. L-Leucine + 2-Oxoglutarate <=> 4-Methyl-2-oxopentanoate + L-Glutamate (R01090, EC 2.6.1.42). Catalysed by branched-chain amino acid aminotransferase: NKF27_02650.

[Modules complete in this genome]
- Valine/isoleucine biosynthesis, pyruvate => valine / 2-oxobutanoate => isoleucine (M00019)
- Cysteine biosynthesis, serine => cysteine (M00021)
- Shikimate pathway, phosphoenolpyruvate + erythrose-4P => chorismate (M00022)
- Tryptophan biosynthesis, chorismate => tryptophan (M00023)
- Histidine biosynthesis, PRPP => histidine (M00026)
- Ornithine biosynthesis, glutamate => ornithine (M00028)
- Ectoine biosynthesis, aspartate => ectoine (M00033)
- Citrate cycle, first carbon oxidation, oxaloacetate => 2-oxoglutarate (M00010)
- Glycolysis, core module involving three-carbon compounds (M00002)
- Pentose phosphate pathway, non-oxidative phase, fructose-6P => ribose-5P (M00007)
- Proline biosynthesis, glutamate => proline (M00015)
- Lysine biosynthesis, succinyl-DAP pathway, aspartate => lysine (M00016)
- Isoleucine biosynthesis, threonine => 2-oxobutanoate => isoleucine (M00570)
- Leucine biosynthesis, 2-oxoisovalerate => 2-oxoisocaproate (M00432)
